Arginine and proline metabolism in Campylobacter concisus 2 (metagenomic species pangenome msp_0844c)
Subsystem of Gut microbiome atlas model msp_0844c, a genome-scale metabolic model of Campylobacter concisus 2 (metagenomic species pangenome msp_0844c). It holds 15 reactions.
The model file names no subsystems; reactions are grouped by the subsystem or pathway that their identifiers have in BiGG, VMH, KEGG or MetaCyc, so a group may be only a fragment of its pathway.

- L-Arginine + H+ => CO2 + Agmatine in the cytosol. L-Arginine carboxy-lyase (EC 4.1.1.19), no gene assigned.
- H2O + Agmatine => NH3 + N-Carbamoylputrescine in the cytosol. Agmatine iminohydrolase (EC 3.5.3.12), no gene assigned.
- H2O + 2 H+ + N-Carbamoylputrescine => CO2 + NH3 + Putrescine in the cytosol. N-Carbamoylputrescine amidohydrolase (EC 3.5.1.53), no gene assigned.
- Acetyl-CoA + Putrescine => CoA + H+ + N-Acetylputrescine in the cytosol. Acetyl-CoA:alkane-alpha,omega-diamine N-acetyltransferase (EC 2.3.1.57), no gene assigned.
- H2O + NADP + 4-Aminobutanal => NADPH + 2 H+ + GABA in the cytosol. 4-Aminobutyraldehyde:NAD+ oxidoreductase (EC 1.2.1.3), no gene assigned.
- 2-Oxoglutarate + N-Acetylornithine <=> L-Glutamate + 2-Acetamido-5-oxopentanoate in the cytosol. N2-Acetyl-L-ornithine:2-oxoglutarate aminotransferase (EC 2.6.1.11), no gene assigned.
- L-Glutamate + N-Acetylornithine <=> Ornithine + N-Acetyl-L-glutamate in the cytosol. N2-Acetyl-L-ornithine:L-glutamate N-acetyltransferase (EC 2.3.1.35), no gene assigned.
- Ornithine + Carbamoylphosphate => Phosphate + 2 H+ + Citrulline in the cytosol. Carbamoyl-phosphate:L-ornithine carbamoyltransferase (EC 2.1.3.3), no gene assigned.
- 3 NADPH + 4 O2 + 2 L-Arginine + 3 H+ <=> 4 H2O + 3 NADP + 2 Citrulline + 2 NO in the cytosol. L-Arginine,NADPH:oxygen oxidoreductase (nitric-oxide-forming) (EC 1.14.13.39), no gene assigned.
- ATP + H+ + N-Acetyl-L-glutamate <=> ADP + n-acetylglutamyl-phosphate in the cytosol. ATP:N-acetyl-L-glutamate 5-phosphotransferase (EC 2.7.2.8), no gene assigned.
- NADP + Phosphate + 2-Acetamido-5-oxopentanoate <=> NADPH + n-acetylglutamyl-phosphate in the cytosol. N-Acetyl-L-glutamate-5-semialdehyde:NADP+ 5-oxidoreductase (EC 1.2.1.38), no gene assigned.
- H2O + NAD + 4-Aminobutanal => NADH + 2 H+ + GABA in the cytosol. 4-aminobutanal:NAD+ 1-oxidoreductase (EC 1.2.1.19, 1.2.1.3), no gene assigned.
- NADP + Phosphate + L-Glutamate5-semialdehyde <=> NADPH + L-Glutamyl 5-phosphate in the cytosol. L-Glutamate-5-semialdehyde:NADP+ 5-oxidoreductase (phosphorylationg) (EC 1.2.1.41), no gene assigned.
- H2O + NAD + N4-Acetylaminobutanal => NADH + 2 H+ + 4-Acetamidobutanoate in the cytosol. N4-Acetylaminobutanal:NAD+ oxidoreductase (EC 1.2.1.3), no gene assigned.
- D-Aspartate + 4-Hydroxy-2-oxoglutarate <=> Oxaloacetate + 4-Hydroxy-L-glutamate in the cytosol. D-Aspartate:2-oxoglutarate aminotransferase (EC 2.6.1.21), no gene assigned.